One subsystem of metaCycRxns (SysBioChalmers/RAVEN), a genome-scale metabolic model of an organism or community that the file does not name: 4 reactions.

1. H2O:plastoquinone reductase (light-dependent), EC 1.10.3.9
   hn + 2 Plastoquinone A + 2 H2O → O2 + 2 Plastoquinol-9
   Evidence: PMID 19219048, 849432

2. cytochrome b6/ complex, EC 7.1.1.6
   2 Oxidized-Plastocyanins + Plastoquinol-9 → Plastoquinone A + 2 H+ + 2 Plastocyanin-Reduced

3. RXN-15479, EC 1.97.1.12
   hn + Oxidized-ferredoxins + Plastocyanin-Reduced → Oxidized-Plastocyanins + Reduced-ferredoxins

4. NADP+:ferredoxin oxidoreductase, EC 1.18.1.2
   NADP + H+ + 2 Reduced-ferredoxins ⇌ NADPH + 2 Oxidized-ferredoxins

Subsystem: photosynthesis light reactions